# De Novo Triacylglycerol Biosynthesis TG(i-20:0/i-20:0/i-22:0) (SMP0040619, PW041523)

Organism: Homo sapiens
Category: Metabolic

## Description
A triglyceride (TG, triacylglycerol, TAG, or triacylglyceride) is an ester derived from glycerol and three fatty acids. Triglycerides are the main constituents of body fat in humans and other animals, as well as vegetable fat. They are also present in the blood to enable the bidirectional transference of adipose fat and blood glucose from the liver, and are a major component of human skin oils. (Wikipedia) De novo biosynthesis of triglycerides is also known as the phosphatidic acid pathway, and it is mainly associated with the liver and adipose tissue. All membrane-localized enzymes are coloured dark green in the image. First, dihydroxyacetone phosphate (or glycerone phosphate) from glycolysis is used by the cytosolic enzyme glycerol-3-phosphate dehydrogenase [NAD(+)] to synthesize sn-glycerol 3-phosphate. Second, the mitochondrial outer membrane enzyme glycerol-3-phosphate acyltransferase esterifies an acyl-group to the sn-1 position of sn-glycerol 3-phosphate to form 1-acyl-sn-glycerol 3-phosphate (lysophosphatidic acid or LPA). The next three steps are localized to the endoplasmic reticulum membrane. The enzyme 1-acyl-sn-glycerol-3-phosphate acyltransferase converts LPA into phosphatidic acid (1,2-diacyl-sn-glycerol 3-phosphate) by esterifying an acyl-group to the sn-2 position of the glycerol backbone. Next, magnesium-dependent phosphatidate phosphatase catalyzes the conversion of phosphatidic acid into diacylglycerol. Last, the enzyme diacylglycerol O-acyltransferase synthesizes triacylglycerol from diacylglycerol and a fatty acyl-CoA.

## Proteins
Glycerol-3-phosphate acyltransferase 1, mitochondrial (GPAM, Q9HCL2); Glycerol-3-phosphate dehydrogenase [NAD(+)], cytoplasmic (GPD1, P21695); 1-acyl-sn-glycerol-3-phosphate acyltransferase alpha (AGPAT1, Q99943); Diacylglycerol O-acyltransferase 1 (DGAT1, O75907); Phosphatidate phosphatase LPIN1 (LPIN1, Q14693)

## Metabolites
Coenzyme A; DG(i-20:0/i-20:0/0:0); Dihydroxyacetone phosphate; Glycerol 3-phosphate; Hydrogen Ion; Isodocosanoyl-CoA; Isoeicosanoyl-CoA; LPA(i-20:0/0:0); NAD; NADH; PA(i-20:0/i-20:0); Phosphate; TG(i-20:0/i-20:0/i-22:0); Water

## Reactions
1. NADH + Dihydroxyacetone phosphate + Hydrogen Ion => NAD + Glycerol 3-phosphate; catalysed by Glycerol-3-phosphate dehydrogenase [NAD(+)], cytoplasmic (GPD1)
2. Isoeicosanoyl-CoA + Glycerol 3-phosphate => Coenzyme A + LPA(i-20:0/0:0); catalysed by Glycerol-3-phosphate acyltransferase 1, mitochondrial (GPAM)
3. LPA(i-20:0/0:0) + Isoeicosanoyl-CoA => Coenzyme A + PA(i-20:0/i-20:0); catalysed by 1-acyl-sn-glycerol-3-phosphate acyltransferase alpha (AGPAT1)
4. Water + PA(i-20:0/i-20:0) => DG(i-20:0/i-20:0/0:0) + Phosphate; catalysed by Phosphatidate phosphatase LPIN1 (LPIN1)
5. DG(i-20:0/i-20:0/0:0) + Isodocosanoyl-CoA => Coenzyme A + TG(i-20:0/i-20:0/i-22:0); catalysed by Diacylglycerol O-acyltransferase 1 (DGAT1)

## Linked pathways
Glycolysis via Dihydroxyacetone phosphate

## References
PMID 18238778, PMID 21873652, PMID 16214399, PMID 8944226, PMID 24549054, PMID 7772607, PMID 14702039, PMID 17974005